Nicotinate and nicotinamide metabolism - Rhodoferax sp. BAB1
KEGG pathway rhob00760
Organism: Rhodoferax sp. BAB1 (Prokaryotes > Bacteria > Betaproteobacteria > Rhodoferax)
Genes are placed on KEGG's reference pathway by orthology. The organism may not use every step.
Only part of this genome's gene assignments is listed here.
Class: Metabolism > Metabolism of cofactors and vitamins

[NAD biosynthesis, aspartate => quinolinate => NAD (module M00115, partly present)]
Step 1: L-Aspartate => Iminoaspartate. L-Aspartate + Oxygen <=> Iminoaspartate + Hydrogen peroxide (R00481, EC 1.4.3.16). Catalysed by L-aspartate oxidase: nadB (HTY51_12620).
Step 2: Iminoaspartate => Quinolinate. Quinolinate + 2 H2O + Orthophosphate <=> Iminoaspartate + Glycerone phosphate (R04292, EC 2.5.1.72). Catalysed by quinolinate synthase: nadA (HTY51_01920).
Step 3: Quinolinate => Nicotinate D-ribonucleotide. Nicotinate D-ribonucleotide + Diphosphate + CO2 <=> Quinolinate + 5-Phospho-alpha-D-ribose 1-diphosphate (R03348, EC 2.4.2.19). Catalysed by nicotinate-nucleotide pyrophosphorylase (carboxylating): nadC (HTY51_01915).
Step 4: Nicotinate D-ribonucleotide <=> Deamino-NAD+. ATP + Nicotinate D-ribonucleotide <=> Diphosphate + Deamino-NAD+ (R03005, EC 2.7.7.18). Catalysed by nicotinate-nucleotide adenylyltransferase: nadD (HTY51_08375).
Step 5: Deamino-NAD+ => NAD+. Reaction R00189 or R00257.

[Further reactions]
  Nicotinate D-ribonucleotide => Nicotinate D-ribonucleoside. Nicotinate D-ribonucleotide + H2O <=> Nicotinate D-ribonucleoside + Orthophosphate (R03346, EC 3.1.3.5). Catalysed by 5'/3'-nucleotidase: surE (HTY51_09270).
  Nicotinamide D-ribonucleotide <=> NAD+. ATP + Nicotinamide D-ribonucleotide <=> Diphosphate + NAD+ (R00137, EC 2.7.7.18). Catalysed by nicotinate-nucleotide adenylyltransferase: nadD.
  NAD+ <=> NADP+. NADPH + NAD+ + H+ <=> NADP+ + NADH + H+ (R13176, EC 7.1.1.1). Catalysed by proton-translocating NAD(P)+ transhydrogenase subunit beta: pntB (HTY51_17535).
  Nicotinamide D-ribonucleotide => Nicotinamide-beta-riboside. Nicotinamide D-ribonucleotide + H2O <=> Nicotinamide-beta-riboside + Orthophosphate (R02323, EC 3.1.3.5). Catalysed by 5'/3'-nucleotidase: surE.
